# Glycerophospholipid metabolism - Staphylococcus aureus RF122
KEGG pathway sab00564
Organism: Staphylococcus aureus RF122 (Prokaryotes > Bacteria > Bacilli > Staphylococcus)
Genes are placed on KEGG's reference pathway by orthology. The organism may not use every step.
Class: Metabolism > Lipid metabolism

## Reactions
- Phosphatidate => CDP-diacylglycerol. CTP + Phosphatidate <=> Diphosphate + CDP-diacylglycerol (R01799, EC 2.7.7.41). Catalysed by phosphatidate cytidylyltransferase: cdsA (SAB1123).
- 1,2-Diacyl-sn-glycerol => Phosphatidate. ATP + 1,2-Diacyl-sn-glycerol <=> ADP + Phosphatidate (R02240, EC 2.7.1.107). Catalysed by diacylglycerol kinase (ATP): SAB1830c.
- Phosphatidylcholine => Choline phosphate + 1,2-Diacyl-sn-glycerol. Phosphatidylcholine + H2O <=> 1,2-Diacyl-sn-glycerol + Choline phosphate (R01312, EC 3.1.4.3). Catalysed by phospholipase C: SAB1874.
- sn-Glycero-3-phosphocholine => sn-Glycerol 3-phosphate + Choline. sn-Glycero-3-phosphocholine + H2O <=> Choline + sn-Glycerol 3-phosphate (R01030, EC 3.1.4.46). Catalysed by glycerophosphoryl diester phosphodiesterase: SAB1579c, glpQ (SAB0827c), SAB0985c, SAB0167.
- sn-Glycerol 3-phosphate <=> Glycerone phosphate. sn-Glycerol 3-phosphate + NAD+ <=> Glycerone phosphate + NADH + H+ (R00842, EC 1.1.1.94). Catalysed by glycerol-3-phosphate dehydrogenase (NAD(P)+): gpsA (SAB1336c).
- 1-Acyl-sn-glycerol 3-phosphate => Phosphatidate. Phosphatidate + CoA <=> 1-Acyl-sn-glycerol 3-phosphate + Acyl-CoA (R02241, EC 2.3.1.51). Catalysed by 1-acyl-sn-glycerol-3-phosphate acyltransferase: SAB1585c.
- sn-Glycerol 1-phosphate => Heptaprenylglyceryl phosphate. sn-Glycerol 1-phosphate + all-trans-Heptaprenyl diphosphate <=> Heptaprenylglyceryl phosphate + Diphosphate (R12699, EC 2.5.1.-). Catalysed by heptaprenylglyceryl phosphate synthase: SAB1841c.
- Heptaprenylglycerol => Diacetylheptaprenylglycerol. Heptaprenylglycerol + 2 Acetyl-CoA <=> Diacetylheptaprenylglycerol + 2 CoA (R12701, EC 2.3.1.-). Catalysed by heptaprenylglycerol acetyltransferase: SAB0715.
- sn-Glycerol 3-phosphate <=> Glycerone phosphate. sn-Glycerol 3-phosphate + NADP+ <=> Glycerone phosphate + NADPH + H+ (R00844, EC 1.1.1.94). Catalysed by glycerol-3-phosphate dehydrogenase (NAD(P)+): gpsA.
- sn-Glycerol 3-phosphate <=> Glycerone phosphate. sn-Glycerol 3-phosphate + FAD <=> Glycerone phosphate + FADH2 (R00848, EC 1.1.5.3). Catalysed by glycerol-3-phosphate dehydrogenase: glpD (SAB1162).
- sn-Glycerol 3-phosphate => CDP-glycerol. CTP + sn-Glycerol 3-phosphate <=> Diphosphate + CDP-glycerol (R00856, EC 2.7.7.39). Catalysed by glycerol-3-phosphate cytidylyltransferase: tagD (SAB0591).
- sn-Glycerol 3-phosphate => 1-Acyl-sn-glycerol 3-phosphate. Acyl phosphate + sn-Glycerol 3-phosphate <=> 1-Acyl-sn-glycerol 3-phosphate + Orthophosphate (R12241, EC 2.3.1.275). Catalysed by acyl phosphate:glycerol-3-phosphate acyltransferase: SAB1210c.
- Phosphatidylethanolamine => Ethanolamine phosphate + 1,2-Diacyl-sn-glycerol. Phosphatidylethanolamine + H2O <=> 1,2-Diacyl-sn-glycerol + Ethanolamine phosphate (R02052, EC 3.1.4.3). Catalysed by phospholipase C: SAB1874.
- sn-Glycero-3-phosphoethanolamine => Ethanolamine + sn-Glycerol 3-phosphate. sn-Glycero-3-phosphoethanolamine + H2O <=> Ethanolamine + sn-Glycerol 3-phosphate (R01470, EC 3.1.4.46). Catalysed by glycerophosphoryl diester phosphodiesterase: SAB1579c, glpQ, SAB0985c, SAB0167.
- CDP-diacylglycerol => Phosphatidylglycerophosphate. CDP-diacylglycerol + sn-Glycerol 3-phosphate <=> CMP + Phosphatidylglycerophosphate (R01801, EC 2.7.8.5). Catalysed by CDP-diacylglycerol---glycerol-3-phosphate 3-phosphatidyltransferase: pgsA (SAB1145).
- Phosphatidylglycerol => 1,2-Diacyl-sn-glycerol + 1,2-Diacyl-sn-glycerol. Phosphatidylglycerol + H2O <=> 1,2-Diacyl-sn-glycerol + sn-Glycerol 3-phosphate (R02027, EC 3.1.4.3). Catalysed by phospholipase C: SAB1874.
- Phosphatidylglycerol => Cardiolipin. 2 Phosphatidylglycerol <=> Cardiolipin + Glycerol (R07390, EC 2.7.8.-). Catalysed by cardiolipin synthase A/B: SAB1180, SAB1972.

## Other genes on the map
- SAB1623c: conserved hypothetical protein [K01048; EC 3.1.1.5]
